One subsystem of AGORA2 Campylobacter coli 2553, a genome-scale metabolic model of Campylobacter coli 2553, version 2.01: 16 reactions and 19 genes.

1. O3-Acetyl-L-serine acetate-lyase (adding 3,4-dihydroxypyridin-1-yl)
   3,4-Dihydroxypyridine + O-Acetyl-L-serine <-> 3-(3,4-Dihydroxypyridin-1-yl)-L-alanine + Acetate + 2 proton  (cytosol)
   Genes: CCO106_RS09405 or WP_002789704.1

2. O3-acetyl-L-serine:pyrazole 1-(2-amino-2-carboxyethyl)transferase
   O-Acetyl-L-serine + Pyrazole <-> Acetate + beta-Pyrazol-1-ylalanine + proton  (cytosol)
   Genes: WP_002789663.1

3. aspartate kinase, irreversible
   L-aspartate + ATP -> 4-Phospho-L-aspartate + ADP  (cytosol)
   Genes: 887316.3.376.peg

4. aspartate-semialdehyde dehydrogenase, EC 1.2.1.11
   L-Aspartate 4-semialdehyde + Nicotinamide adenine dinucleotide phosphate + hydrogenphosphate <-> 4-Phospho-L-aspartate + proton + Nicotinamide adenine dinucleotide phosphate - reduced  (cytosol)
   Genes: 887316.3.811_2.peg

5. choline dehydrogenase, EC 1.1.1.-, 1.1.1.1
   Choline + Nicotinamide adenine dinucleotide -> betaine aldehyde + proton + Nicotinamide adenine dinucleotide - reduced  (cytosol)
   Genes: CCO106_RS03715 or WP_002789702.1

6. glycine cleavage complex, EC 2.1.2.10
   S-Aminomethyldihydrolipoylprotein + 5,6,7,8-Tetrahydrofolate -> Dihydrolipolprotein + 5,10-Methylenetetrahydrofolate + Ammonium  (cytosol)
   Genes: CCO106_RS01115 or WP_002778539.1

7. Glycine Hydroxymethyltransferase, Reversible, EC 2.1.2.1
   L-serine + 5,6,7,8-Tetrahydrofolate <-> Glycine + Water + 5,10-Methylenetetrahydrofolate  (cytosol)
   Genes: 887316.3.133.peg

8. homoserine dehydrogenase (NADH), EC 1.1.1.3
   L-homoserine + Nicotinamide adenine dinucleotide <-> L-Aspartate 4-semialdehyde + proton + Nicotinamide adenine dinucleotide - reduced  (cytosol)
   Genes: 887316.3.1664.peg

9. homoserine dehydrogenase (NADPH), EC 1.1.1.3
   L-homoserine + Nicotinamide adenine dinucleotide phosphate <-> L-Aspartate 4-semialdehyde + proton + Nicotinamide adenine dinucleotide phosphate - reduced  (cytosol)
   Genes: 887316.3.1664.peg

10. homoserine kinase, EC 2.7.1.39
   ATP + L-homoserine -> ADP + proton + O-phosphonato-L-homoserine(2-)  (cytosol)
   Genes: 887316.3.1402_6.peg

11. Threonine Synthase, EC 4.2.3.1
   Water + O-phosphonato-L-homoserine(2-) -> hydrogenphosphate + L-threonine  (cytosol)
   Genes: 887316.3.1831.peg

12. L-Threonine Deaminase, EC 4.3.1.19
   L-threonine -> 2-Oxobutanoate + Ammonium  (cytosol)
   Genes: 887316.3.1247_1.peg

13. O-carbamoyl-L-serine ammonia-lyase (decarboxylating; pyruvate-forming)
   Water + proton + O-Carbamoyl-L-serine <-> Carbon dioxide + 2 Ammonium + Pyruvate  (cytosol)
   Genes: WP_002790631.1

14. 3-Phospho-D-glycerateNAD+ 2-oxidoreductase, EC 1.1.1.95
   3-Phospho-D-glycerate + Nicotinamide adenine dinucleotide <-> 3-phosphonatooxypyruvate(3-) + proton + Nicotinamide adenine dinucleotide - reduced  (cytosol)
   Genes: 887316.3.1544.peg

15. Phosphoserine Transaminase, EC 2.6.1.52
   3-phosphonatooxypyruvate(3-) + L-glutamate -> 2-Oxoglutarate + O-Phospho-L-serine  (cytosol)
   Genes: 887316.3.1173_2.peg

16. Phosphoserine Phosphatase (L-Serine), EC 3.1.3.3
   Water + O-Phospho-L-serine -> hydrogenphosphate + L-serine  (cytosol)
   Genes: 887316.3.1055_4.peg or 887316.3.521_4.peg

Genes: CCO106_RS09405, WP_002789704.1, WP_002789663.1, 887316.3.811_2.peg, 887316.3.376.peg, CCO106_RS03715, WP_002789702.1, CCO106_RS01115, WP_002778539.1, 887316.3.133.peg, 887316.3.1664.peg, 887316.3.1402_6.peg, WP_002790631.1, 887316.3.1544.peg, 887316.3.1173_2.peg, 887316.3.1055_4.peg, 887316.3.521_4.peg, 887316.3.1247_1.peg, 887316.3.1831.peg

Subsystem: Glycine, serine, alanine, and threonine metabolism